Cardiolipin Biosynthesis CL(14:0/14:0/14:1(9Z)/18:0) (PW008108)

Organism: Saccharomyces cerevisiae S288C
Source: YMDB

Reactions of these enzymes among the pathway's metabolites
1. PA(14:0/14:0) + hydron + Cytidine triphosphate => Pyrophosphate + CDP-DG(14:0/14:0); enzyme: Phosphatidate cytidylyltransferase (CDS1), Phosphatidate cytidylyltransferase, mitochondrial (TAM41)
2. CDP-DG(14:0/14:0) + Glycerol 3-phosphate => PGP(14:0/14:0) + hydron + Cytidine monophosphate; enzyme: CDP-diacylglycerol--glycerol-3-phosphate 3-phosphatidyltransferase (PGS1)
3. PGP(14:0/14:0) + water => phosphate + PG(14:0/14:0); enzyme: Phosphatidylglycerophosphatase GEP4, mitochondrial (GEP4)
4. PG(14:0/14:0) + CDP-DG(14:1(9Z)/18:0) => Cytidine monophosphate + Hydrogen Ion + CL(14:0/14:0/14:1(9Z)/18:0); enzyme: Cardiolipin synthase (CRD1)
5. CL(14:0/14:0/14:1(9Z)/18:0) => 1-MLCL(0:0/14:0/14:1(9Z)/18:0); enzyme: Cld1p (N1P9W4)
6. 2-MLCL(14:0/14:1(9Z)/18:0/0:0) => CL(14:0/14:0/14:1(9Z)/18:0); enzyme: Taz1p (N1NWI7)

Proteins
Probable 1-acyl-sn-glycerol-3-phosphate acyltransferase (SLC1, YDL052C, P33333); Glycerol-3-phosphate O-acyltransferase 1 (GPT1, YBL011W, P32784); Glycerol-3-phosphate O-acyltransferase 2 (GPT2, YKR067W, P36148); Lysophospholipid acyltransferase (ALE1, YOR175C, Q08548); CDP-diacylglycerol--glycerol-3-phosphate 3-phosphatidyltransferase (PGS1, YCL004W, P25578); Phosphatidate cytidylyltransferase (CDS1, YBR029C, P38221); Cardiolipin synthase (CRD1, YDL142C, Q07560); Lipase 5 (TGL5, YOR081C, Q12043); Lipase 4 (TGL4, YKR089C, P36165); Phosphatidylglycerophosphatase GEP4, mitochondrial (GEP4, YHR100C, P38812); Taz1p (N1NWI7); Cld1p (N1P9W4); Mitochondrial distribution and morphology protein 35 (MDM35, YKL053C-A, O60200); Mitochondrial distribution and morphology protein 10 (MDM10, YAL010C, P18409); Maintenance of mitochondrial morphology protein 1 (MMM1, YLL006W, P41800); Mitochondrial distribution and morphology protein 34 (MDM34, YGL219C, P53083); Phosphatidate cytidylyltransferase, mitochondrial (TAM41, YGR046W, P53230); Protein UPS1, mitochondrial (UPS1, YLR193C, Q05776); Lysophosphatidic acid:oleoyl-CoA acyltransferase 1 (LOA1, YPR139C, Q06508); Mitochondrial distribution and morphology protein 12 (MDM12, YOL009C, Q92328)

Metabolites
Coenzyme A; Glycerol 3-phosphate; Pyrophosphate; LPA(16:0/0:0); Cytidine triphosphate; Palmityl-CoA; Dihydroxyacetone phosphate; Cytidine monophosphate; NADPH; NADP; hexadec-2-enoyl-CoA; palmitoyl-CoA; hydron; water; phosphate; PA(16:0/16:1(9Z)); CL(14:0/14:0/14:1(9Z)/18:0); 1-MLCL(0:0/14:0/14:1(9Z)/18:0); 2-MLCL(14:0/14:1(9Z)/18:0/0:0); CDP-DG(14:0/14:0); CDP-DG(14:1(9Z)/18:0); PA(14:0/14:0); PG(14:0/14:0); Glycerone phosphate; PGP(14:0/14:0)